One subsystem of SRR9220613.asm1 (Gibbons-Lab/2021_microbiome_course_data), a genome-scale metabolic model of an organism or community that the file does not name: 33 reactions and 28 genes.
The model file names no subsystems; reactions are grouped by the subsystem or pathway that their identifiers have in BiGG, VMH, KEGG or MetaCyc, so a group may be only a fragment of its pathway.

- 1,2-Dihydroxy-5-(methylthio)pent-1-en-3-one + O2 -> 4-Methylthio-2-oxobutanoate + Formate + H+ in the cytosol. Acireductone dioxygenase (EC 1.13.11.54), no gene assigned. Rhea 24504, 24505; KEGG R07364; MetaNetX MNXR95227.
- 4-Methylthio-2-oxobutanoate + L-Glutamate <-> 2-Oxoglutarate + H+ + L-Methionine in the cytosol. Methionine transaminase (EC 2.6.1.5, 2.6.1.57), encoded by k141_18_30 or k141_30_61. Rhea 25796, 25797; KEGG R07396; MetaNetX MNXR95923.
- ATP + H2O + L-Methionine -> S-Adenosyl-L-methionine + Phosphate + Diphosphate in the cytosol. Methionine adenosyltransferase (EC 2.5.1.6), encoded by k141_22_293. Rhea 21080, 21081; KEGG R00177; MetaNetX MNXR101407.
- S-Adenosyl-L-methionine + Cytosine <-> 5-Methylcytosine + S-Adenosyl-L-homocysteine + H+ in the cytosol. Cytosine 5 methyltransferase (EC 2.1.1.37), encoded by k141_18_523. MetaNetX MNXR97062.
- S-Adenosyl-L-homocysteine + H2O -> Adenine + S-Ribosyl-L-homocysteine in the cytosol. S-adenosylhomocysteine nucleosidase (EC 3.2.2.9), encoded by k141_22_486 or k141_22_487. Rhea 17805, 17806; KEGG R00194; MetaNetX MNXR95625.
- S-Ribosyl-L-homocysteine -> 4,5-dihydroxy-2,3-pentanedione + L-Homocysteine in the cytosol. S-ribosylhomocysteine cleavage enzyme (EC 4.4.1.21), encoded by k141_31_87. Rhea 17753, 17754; KEGG R01291; MetaNetX MNXR104026.
- ATP + 4,5-dihydroxy-2,3-pentanedione -> ADP + (4S)-4-hydroxy-5-phosphonooxypentane-2,3-dione + H+ in the cytosol. Autoinducer-2 kinase, encoded by k141_30_355.
- (4S)-4-hydroxy-5-phosphonooxypentane-2,3-dione -> 3-hydroxy-5-phosphonooxypentane-2,4-dione in the cytosol. Phospho-AI-2 isomerase, encoded by k141_30_348.
- CoA + 3-hydroxy-5-phosphonooxypentane-2,4-dione -> Acetyl-CoA + Dihydroxyacetone phosphate in the cytosol. 3-hydroxy-2,4-pentadione 5-phosphate thiolase, encoded by k141_30_349.
- Acetyl-CoA + L-Homoserine -> O Acetyl L homoserine + CoA in the cytosol. Homoserine O trans acetylase (EC 2.3.1.31), encoded by k141_22_242 or k141_30_2. Rhea 13701, 13702; KEGG R01776; MetaNetX MNXR100736.
- O Acetyl L homoserine + Methanethiol -> Acetate + H+ + L-Methionine in the cytosol. O acetylhomoserine  thiol  lyase (EC 2.5.1.49), encoded by k141_21_158. Rhea 10048, 10049; KEGG R00651; MetaNetX MNXR95634.
- O Acetyl L homoserine + L-Cysteine <-> Acetate + L-Cystathionine + H+ in the cytosol. Metb1 (rev) (EC 2.5.1.48), encoded by k141_23_37 or k141_30_377. Rhea 30931, 30932; KEGG R03217; MetaNetX MNXR95637.
- L-Cystathionine + H2O -> 2-Oxobutanoate + L-Cysteine + Ammonium in the cytosol. Cystathionine g lyase (EC 4.4.1.1), encoded by k141_23_37. Rhea 14005, 14006; KEGG R01001; MetaNetX MNXR97012.
- L-Cysteine + O-Succinyl-L-homoserine -> L-Cystathionine + H+ + Succinate in the cytosol. O-succinylhomoserine lyase (L-cysteine) (EC 2.5.1.48), encoded by k141_23_37 or k141_30_377. Rhea 20397, 20398; KEGG R03260; MetaNetX MNXR104380.
- L-Cystathionine + H2O -> L-Homocysteine + Ammonium + Pyruvate in the cytosol. Cystathionine b-lyase (EC 4.4.1.8), encoded by k141_22_242 or k141_23_37 or k141_30_377 or k141_39_34. Rhea 13965, 13966; KEGG R01286; MetaNetX MNXR96469.
- S-Adenosyl-L-homocysteine + H2O <-> Adenosine + L-Homocysteine in the cytosol. Adenosylhomocysteinase (EC 3.3.1.1), encoded by k141_22_486. Rhea 21708, 21709; KEGG R00192; MetaNetX MNXR95492.
- L-Homocysteine + L-Serine -> L-Cystathionine + H2O in the cytosol. Cystathionine beta synthase (EC 4.2.1.22), encoded by k141_21_158. Rhea 10112, 10113; KEGG R01290; MetaNetX MNXR97019.
- S-Adenosyl-L-methionine + L-Homocysteine -> S-Adenosyl-L-homocysteine + H+ + L-Methionine in the cytosol. Homocysteine S-methyltransferase (EC 2.1.1.10), encoded by k141_16_105 or k141_22_409 or k141_30_7. Rhea 21820, 21821; KEGG R00650; MetaNetX MNXR100577.
- H2O + L-Methionine -> 2-Oxobutanoate + Methanethiol + Ammonium in the cytosol. Methionine g lyase (EC 4.4.1.11), encoded by k141_22_242 or k141_23_37. Rhea 23800, 23801; KEGG R00654; MetaNetX MNXR101474.
- Hydrogen peroxide + L-Methionine -> H2O + L-methionine-R-sulfoxide in the cytosol. Methionine oxidation 2 (spontaneous), spontaneous (no gene). MetaNetX MNXR138590.
- L-methionine-R-sulfoxide + Reduced thioredoxin -> H2O + L-Methionine + Oxidized thioredoxin in the cytosol. L-methionine-R-sulfoxide reductase (EC 1.8.4.14), encoded by k141_27_25 or k141_28_5 or k141_30_257 or k141_39_196 or (k141_16_261 and k141_18_320) or (k141_16_261 and k141_30_257) or (k141_18_320 and k141_27_25) or (k141_18_320 and k141_28_5) or (k141_27_25 and k141_30_257) or (k141_27_25 and k141_39_196) or (k141_28_5 and k141_30_257) or (k141_28_5 and k141_39_196). KEGG R07608; MetaNetX MNXR138594.
- L-Homocysteine + 5 Methyltetrahydropteroyltri L glutamate C25H36N8O12 <-> Tetrahydropteroyltri L glutamate C24H34N8O12 + L-Methionine in the cytosol. MS_1, encoded by k141_21_33.
- L-Homocysteine + S-Methyl-L-methionine -> H+ + 2 L-Methionine in the cytosol. Homocysteine Methyltransferase (EC 2.1.1.10), encoded by k141_16_105. Rhea 26337, 26338; KEGG R11063; MetaNetX MNXR100578.
- 5-Methyltetrahydrofolate + L-Homocysteine -> H+ + L-Methionine + 5,6,7,8-Tetrahydrofolate in the cytosol. Methionine synthase (EC 2.1.1.13), encoded by k141_27_64 or k141_30_7 or (k141_27_64 and k141_30_7). Rhea 11172, 11173; KEGG R00946; MetaNetX MNXR101481.
- L-Homocysteine + 5 Methyltetrahydropteroyltri L glutamate C25H36N8O12 -> Tetrahydropteroyltri L glutamate C24H34N8O12 + L-Methionine in the cytosol. 5 methyltetrahydropteroyltriglutamate homocysteine S methyltransferase (EC 2.1.1.14), encoded by k141_27_64. Rhea 21196, 21197; KEGG R04405; MetaNetX MNXR101555.
- Hydrogen sulfide + O-Succinyl-L-homoserine <-> L-Homocysteine + Succinate + H+ in the cytosol. O succinylhomoserine lyase  H2S (EC 2.5.1.-, 2.5.1.48), encoded by k141_23_37. Rhea 27826, 27827; KEGG R01288; MetaNetX MNXR104382.
- Hydrogen sulfide + O-Succinyl-L-homoserine <-> H+ + L-Homocysteine + Succinate in the cytosol. O-succinylhomoserine lyase (H2S) (EC 2.5.1.-, 2.5.1.48), encoded by k141_22_242 or k141_23_37 or k141_30_377. Rhea 27826, 27827; KEGG R01288; MetaNetX MNXR104382.
- O Acetyl L homoserine + Hydrogen sulfide -> Acetate + H+ + L-Homocysteine in the cytosol. O acetylhomoserine  thiol  lyase (EC 2.5.1.49), encoded by k141_22_242 or k141_23_37. Rhea 27822, 27823; KEGG R01287; MetaNetX MNXR95631.
- 4,5-dihydroxy-2,3-pentanedione -> (2R,4S)-2-methyl-2,4-dihydroxydihydrofuran-3-one in the cytosol. 4,5-dihydroxy-2,3-pentanedione cyclization (spontaneous), spontaneous (no gene). Rhea 35155, 35156; MetaNetX MNXR97442.
- H2O + (2R,4S)-2-methyl-2,4-dihydroxydihydrofuran-3-one -> (2R,4S)-2-methyl-2,3,3,4-tetrahydroxytetrahydrofuran in the cytosol. (2R,4S)-2-methyl-2,3,3,4-tetrahydroxytetrahydrofuran synthesis (spontaneous), spontaneous (no gene). Rhea 35159, 35160; MetaNetX MNXR101756.
- L-Homoserine + Succinyl-CoA -> CoA + O-Succinyl-L-homoserine in the cytosol. Homoserine O-succinyltransferase (EC 2.3.1.46), encoded by k141_30_2. Rhea 22008, 22009; KEGG R01777; MetaNetX MNXR100741.
- H2O + O-Succinyl-L-homoserine -> 2-Oxobutanoate + H+ + Ammonium + Succinate in the cytosol. O succinylhomoserine lyase  elimination   reversible (EC 2.5.1.48, 4.2.99.9), encoded by k141_23_37 or k141_30_377. KEGG R00999; MetaNetX MNXR104384.
- L-Methionine Sulfoxide + Reduced thioredoxin -> H2O + L-Methionine + Oxidized thioredoxin in the cytosol. L-methionine-S-oxide reductase (EC 1.8.4.13, 1.8.4.14), encoded by k141_30_257 or (k141_16_261 and k141_18_320) or (k141_16_261 and k141_30_257) or (k141_18_320 and k141_27_25) or (k141_18_320 and k141_28_5) or (k141_27_25 and k141_30_257) or (k141_27_25 and k141_36_198) or (k141_28_5 and k141_30_257) or (k141_28_5 and k141_36_198). KEGG R02025; MetaNetX MNXR101484.

Subsystem: Methionine Metabolism